Folate biosynthesis in an organism or community that the file does not name
Subsystem of bin28_SPAdes_re-assembly_contigs.fa_assembly.RAST.mdl (vicru93/Community-scale-metabolic-modelling-in-AD), a genome-scale metabolic model of an organism or community that the file does not name. It holds 15 reactions and 20 genes.
The model file names no subsystems; reactions are grouped by the subsystem or pathway that their identifiers have in BiGG, VMH, KEGG or MetaCyc, so a group may be only a fragment of its pathway.

- ATP + 6-hydroxymethyl dihydropterin → AMP + H+ + 2-Amino-4-hydroxy-6-hydroxymethyl-7-8-dihydropteridinediphosphate in the cytosol. ATP:2-amino-4-hydroxy-6-hydroxymethyl-7,8-dihydropteridine 6'-pyrophosphotransferase (EC 2.7.6.3), encoded by bin28_SPAdes_re-assembly_contigs.fa_assembly.RAST.CDS.997_mRNA and bin28_SPAdes_re-assembly_contigs.fa_assembly.RAST.CDS.997.
- ABEE + 2-Amino-4-hydroxy-6-hydroxymethyl-7-8-dihydropteridinediphosphate → PPi + H+ + Dihydropteroate in the cytosol. 2-amino-4-hydroxy-6-hydroxymethyl-7,8-dihydropteridine-diphosphate:4-aminobenzoate 2-amino-4-hydroxydihydropteridine-6-methenyltransferase (EC 2.5.1.15), encoded by (bin28_SPAdes_re-assembly_contigs.fa_assembly.RAST.CDS.1166_mRNA and bin28_SPAdes_re-assembly_contigs.fa_assembly.RAST.CDS.1166) or (bin28_SPAdes_re-assembly_contigs.fa_assembly.RAST.CDS.997_mRNA and bin28_SPAdes_re-assembly_contigs.fa_assembly.RAST.CDS.997).
- ABEE + 6-hydroxymethyl dihydropterin ⇌ H2O + Dihydropteroate in the cytosol. 2-amino-4-hydroxy-6-hydroxymethyl-7,8-dihydropteridine:4-aminobenzoate 2-amino-4-hydroxydihydropteridine-6-methenyltransferase (EC 2.5.1.15), encoded by (bin28_SPAdes_re-assembly_contigs.fa_assembly.RAST.CDS.1166_mRNA and bin28_SPAdes_re-assembly_contigs.fa_assembly.RAST.CDS.1166) or (bin28_SPAdes_re-assembly_contigs.fa_assembly.RAST.CDS.997_mRNA and bin28_SPAdes_re-assembly_contigs.fa_assembly.RAST.CDS.997).
- ATP + L-Glutamate + Dihydropteroate → ADP + Phosphate + H+ + Dihydrofolate in the cytosol. 7,8-dihydropteroate:L-glutamate ligase (ADP-forming) (EC 6.3.2.17, 6.3.2.12), encoded by bin28_SPAdes_re-assembly_contigs.fa_assembly.RAST.CDS.124.
- L-Glutamine + Chorismate ⇌ L-Glutamate + ADC in the cytosol. chorismate:L-glutamine aminotransferase (EC 2.6.1.85), encoded by bin28_SPAdes_re-assembly_contigs.fa_assembly.RAST.CDS.2741 and bin28_SPAdes_re-assembly_contigs.fa_assembly.RAST.CDS.2741_mRNA.
- ATP + L-Glutamate + Tetrahydrofolate → ADP + Phosphate + H+ + THF-L-glutamate in the cytosol. Tetrahydrofolate:L-glutamate gamma-ligase (ADP-forming) (EC 6.3.2.17), encoded by bin28_SPAdes_re-assembly_contigs.fa_assembly.RAST.CDS.124.
- H2O + GTP → Formamidopyrimidine nucleoside triphosphate in the cytosol. GTP 8,9-hydrolase (EC 3.5.4.16), encoded by bin28_SPAdes_re-assembly_contigs.fa_assembly.RAST.CDS.3072.
- H2O + Formamidopyrimidine nucleoside triphosphate ⇌ Formate + H+ + 2,5-Diaminopyrimidine nucleoside triphosphate in the cytosol. formamidopyrimidine nucleoside triphosphate amidohydrolase (EC 3.5.4.16), encoded by bin28_SPAdes_re-assembly_contigs.fa_assembly.RAST.CDS.3072.
- 2,5-Diaminopyrimidine nucleoside triphosphate ⇌ 2,5-Diamino-6-(5'-triphosphoryl-3',4'-trihydroxy-2'-oxopentyl)- amino-4-oxopyrimidine in the cytosol. 2,5-Diaminopyrimidine nucleoside triphosphate mutase (EC 3.5.4.16), encoded by bin28_SPAdes_re-assembly_contigs.fa_assembly.RAST.CDS.3072 or (bin28_SPAdes_re-assembly_contigs.fa_assembly.RAST.CDS.120_mRNA and bin28_SPAdes_re-assembly_contigs.fa_assembly.RAST.CDS.120).
- 2,5-Diamino-6-(5'-triphosphoryl-3',4'-trihydroxy-2'-oxopentyl)- amino-4-oxopyrimidine → H2O + 7,8-Dihydroneopterin 3'-triphosphate in the cytosol. 2-Amino-4-hydroxy-6-(erythro-1,2,3-trihydroxypropyl) dihydropteridine triphosphate hydrolase (EC 3.5.4.16), encoded by bin28_SPAdes_re-assembly_contigs.fa_assembly.RAST.CDS.3072.
- 7,8-Dihydroneopterin 3'-triphosphate ⇌ Triphosphate + 6-Pyruvoyltetrahydropterin in the cytosol. 2-amino-4-hydroxy-6-(erythro-1,2,3-trihydroxypropyl) dihydropteridine triphosphate lyase (EC 4.2.3.12), encoded by bin28_SPAdes_re-assembly_contigs.fa_assembly.RAST.CDS.2009_mRNA and bin28_SPAdes_re-assembly_contigs.fa_assembly.RAST.CDS.2009.
- 3 H2O + 7,8-Dihydroneopterin 3'-triphosphate → 3 Phosphate + 3 H+ + Dihydroneopterin in the cytosol. 2-Amino-4-hydroxy-6-(erythro-1,2,3-trihydroxypropyl) dihydropteridine triphosphate phosphohydrolase (alkaline optimum) (EC 3.1.3.1), encoded by bin28_SPAdes_re-assembly_contigs.fa_assembly.RAST.CDS.1232 and bin28_SPAdes_re-assembly_contigs.fa_assembly.RAST.CDS.1232_mRNA.
- 2 NADP + Base Q ⇌ 2 NADPH + 3 H+ + 7-Cyano-7-deazaguanine in the cytosol. 7-aminomethyl-7-carbaguanine:NADP+ oxidoreductase (EC 1.7.1.13), encoded by bin28_SPAdes_re-assembly_contigs.fa_assembly.RAST.CDS.2373 and bin28_SPAdes_re-assembly_contigs.fa_assembly.RAST.CDS.2373_mRNA.
- H+ + 2-amino-4-oxo-3,4,5,6,7,8-hexahydropteridine-6-carboxylate → NH3 + 2-amino-4-oxo-4,7-dihydro-3H-pyrrolo[2,3-d]pyrimidine-5-carboxylate in the cytosol. 6-carboxy-5,6,7,8-tetrahydropterin ammonia-lyase (EC 4.3.99.3), encoded by bin28_SPAdes_re-assembly_contigs.fa_assembly.RAST.CDS.1451 and bin28_SPAdes_re-assembly_contigs.fa_assembly.RAST.CDS.1451_mRNA.
- ATP + NH3 + 2-amino-4-oxo-4,7-dihydro-3H-pyrrolo[2,3-d]pyrimidine-5-carboxylate → H2O + ADP + Phosphate + H+ + 7-Cyano-7-deazaguanine in the cytosol. 7-carboxy-7-carbaguanine:ammonia ligase (ADP-forming) (EC 6.3.4.20), encoded by bin28_SPAdes_re-assembly_contigs.fa_assembly.RAST.CDS.1119 and bin28_SPAdes_re-assembly_contigs.fa_assembly.RAST.CDS.1119_mRNA.